One subsystem of blankName (bsc-life/mteapy), a genome-scale metabolic model of Homo sapiens: 25 reactions and 13 genes.

1. MAR05151
   1827 ATP + 13 glycyl-tRNA(gly) + 1828 H2O + 63 L-alanyl-tRNA(ala) + 27 L-arginyl-tRNA(arg) + 17 L-asparaginyl-tRNA(asn) + 36 L-aspartyl-tRNA(asp) + 35 L-cysteinyl-tRNA(cys) + 20 L-glutaminyl-tRNA(gln) + 62 L-glutamyl-tRNA(glu) + 16 L-histidyl-tRNA(his) + 9 L-isoleucyl-tRNA(ile) + 64 L-leucyl-tRNA(leu) + 60 L-lysyl-tRNA(lys) + 7 L-methionyl-tRNA(met) + 35 L-phenylalanyl-tRNA(phe) + 24 L-prolyl-tRNA(pro) + 28 L-seryl-tRNA(ser) + 29 L-threonyl-tRNA(thr) + 2 L-tryptophanyl-tRNA(trp) + 19 L-tyrosyl-tRNA(tyr) + 43 L-valyl-tRNA(val) → 1827 ADP + albumin + 2425 H+ + 1827 Pi + 63 tRNA(ala) + 27 tRNA(arg) + 17 tRNA(asn) + 36 tRNA(asp) + 35 tRNA(cys) + 20 tRNA(gln) + 62 tRNA(glu) + 13 tRNA(gly) + 16 tRNA(his) + 9 tRNA(ile) + 64 tRNA(leu) + 60 tRNA(lys) + 7 tRNA(met) + 35 tRNA(phe) + 24 tRNA(pro) + 28 tRNA(ser) + 29 tRNA(thr) + 2 tRNA(trp) + 19 tRNA(tyr) + 43 tRNA(val)  (cytosol)
   Genes: ALB

2. MAR05152
   1269 ATP + 16 glycyl-tRNA(gly) + 1270 H2O + 34 L-alanyl-tRNA(ala) + 16 L-arginyl-tRNA(arg) + 19 L-asparaginyl-tRNA(asn) + 25 L-aspartyl-tRNA(asp) + 3 L-cysteinyl-tRNA(cys) + 17 L-glutaminyl-tRNA(gln) + 29 L-glutamyl-tRNA(glu) + 9 L-histidyl-tRNA(his) + 20 L-isoleucyl-tRNA(ile) + 59 L-leucyl-tRNA(leu) + 26 L-lysyl-tRNA(lys) + 14 L-methionyl-tRNA(met) + 25 L-phenylalanyl-tRNA(phe) + 16 L-prolyl-tRNA(pro) + 30 L-seryl-tRNA(ser) + 29 L-threonyl-tRNA(thr) + 3 L-tryptophanyl-tRNA(trp) + 9 L-tyrosyl-tRNA(tyr) + 24 L-valyl-tRNA(val) → 1269 ADP + antichymotrypsin + 1680 H+ + 1269 Pi + 34 tRNA(ala) + 16 tRNA(arg) + 19 tRNA(asn) + 25 tRNA(asp) + 3 tRNA(cys) + 17 tRNA(gln) + 29 tRNA(glu) + 16 tRNA(gly) + 9 tRNA(his) + 20 tRNA(ile) + 59 tRNA(leu) + 26 tRNA(lys) + 14 tRNA(met) + 25 tRNA(phe) + 16 tRNA(pro) + 30 tRNA(ser) + 29 tRNA(thr) + 3 tRNA(trp) + 9 tRNA(tyr) + 24 tRNA(val)  (cytosol)
   Genes: SERPINA3

3. MAR05153
   1254 ATP + 24 glycyl-tRNA(gly) + 1255 H2O + 26 L-alanyl-tRNA(ala) + 7 L-arginyl-tRNA(arg) + 19 L-asparaginyl-tRNA(asn) + 24 L-aspartyl-tRNA(asp) + 3 L-cysteinyl-tRNA(cys) + 18 L-glutaminyl-tRNA(gln) + 32 L-glutamyl-tRNA(glu) + 13 L-histidyl-tRNA(his) + 20 L-isoleucyl-tRNA(ile) + 51 L-leucyl-tRNA(leu) + 34 L-lysyl-tRNA(lys) + 10 L-methionyl-tRNA(met) + 27 L-phenylalanyl-tRNA(phe) + 19 L-prolyl-tRNA(pro) + 25 L-seryl-tRNA(ser) + 30 L-threonyl-tRNA(thr) + 3 L-tryptophanyl-tRNA(trp) + 6 L-tyrosyl-tRNA(tyr) + 27 L-valyl-tRNA(val) → 1254 ADP + antitrypsin + 1657 H+ + 1254 Pi + 26 tRNA(ala) + 7 tRNA(arg) + 19 tRNA(asn) + 24 tRNA(asp) + 3 tRNA(cys) + 18 tRNA(gln) + 32 tRNA(glu) + 24 tRNA(gly) + 13 tRNA(his) + 20 tRNA(ile) + 51 tRNA(leu) + 34 tRNA(lys) + 10 tRNA(met) + 27 tRNA(phe) + 19 tRNA(pro) + 25 tRNA(ser) + 30 tRNA(thr) + 3 tRNA(trp) + 6 tRNA(tyr) + 27 tRNA(val)  (cytosol)
   Genes: SERPINA1

4. MAR05154
   13683 ATP + 207 glycyl-tRNA(gly) + 13684 H2O + 275 L-alanyl-tRNA(ala) + 150 L-arginyl-tRNA(arg) + 247 L-asparaginyl-tRNA(asn) + 233 L-aspartyl-tRNA(asp) + 25 L-cysteinyl-tRNA(cys) + 230 L-glutaminyl-tRNA(gln) + 298 L-glutamyl-tRNA(glu) + 115 L-histidyl-tRNA(his) + 285 L-isoleucyl-tRNA(ile) + 533 L-leucyl-tRNA(leu) + 357 L-lysyl-tRNA(lys) + 79 L-methionyl-tRNA(met) + 224 L-phenylalanyl-tRNA(phe) + 171 L-prolyl-tRNA(pro) + 392 L-seryl-tRNA(ser) + 300 L-threonyl-tRNA(thr) + 37 L-tryptophanyl-tRNA(trp) + 151 L-tyrosyl-tRNA(tyr) + 252 L-valyl-tRNA(val) → 13683 ADP + apoB100 + 18220 H+ + 13683 Pi + 275 tRNA(ala) + 150 tRNA(arg) + 247 tRNA(asn) + 233 tRNA(asp) + 25 tRNA(cys) + 230 tRNA(gln) + 298 tRNA(glu) + 207 tRNA(gly) + 115 tRNA(his) + 285 tRNA(ile) + 533 tRNA(leu) + 357 tRNA(lys) + 79 tRNA(met) + 224 tRNA(phe) + 171 tRNA(pro) + 392 tRNA(ser) + 300 tRNA(thr) + 37 tRNA(trp) + 151 tRNA(tyr) + 252 tRNA(val)  (cytosol)
   Genes: APOB

5. MAR05155
   372 ATP + 6 glycyl-tRNA(gly) + 373 H2O + 11 L-alanyl-tRNA(ala) + 9 L-arginyl-tRNA(arg) + L-asparaginyl-tRNA(asn) + 8 L-aspartyl-tRNA(asp) + 2 L-cysteinyl-tRNA(cys) + 7 L-glutaminyl-tRNA(gln) + 5 L-glutamyl-tRNA(glu) + L-histidyl-tRNA(his) + 4 L-isoleucyl-tRNA(ile) + 20 L-leucyl-tRNA(leu) + 4 L-lysyl-tRNA(lys) + 5 L-methionyl-tRNA(met) + 3 L-phenylalanyl-tRNA(phe) + 9 L-prolyl-tRNA(pro) + 8 L-seryl-tRNA(ser) + 6 L-threonyl-tRNA(thr) + 4 L-tyrosyl-tRNA(tyr) + 11 L-valyl-tRNA(val) → 372 ADP + apo-[ACP] + 496 H+ + 372 Pi + 11 tRNA(ala) + 9 tRNA(arg) + tRNA(asn) + 8 tRNA(asp) + 2 tRNA(cys) + 7 tRNA(gln) + 5 tRNA(glu) + 6 tRNA(gly) + tRNA(his) + 4 tRNA(ile) + 20 tRNA(leu) + 4 tRNA(lys) + 5 tRNA(met) + 3 tRNA(phe) + 9 tRNA(pro) + 8 tRNA(ser) + 6 tRNA(thr) + 4 tRNA(tyr) + 11 tRNA(val)  (cytosol)

6. MAR05156
   261 ATP + 3 glycyl-tRNA(gly) + 262 H2O + 3 L-alanyl-tRNA(ala) + L-arginyl-tRNA(arg) + L-asparaginyl-tRNA(asn) + 13 L-aspartyl-tRNA(asp) + L-cysteinyl-tRNA(cys) + 3 L-glutaminyl-tRNA(gln) + 9 L-glutamyl-tRNA(glu) + L-histidyl-tRNA(his) + 8 L-isoleucyl-tRNA(ile) + 10 L-leucyl-tRNA(leu) + 7 L-lysyl-tRNA(lys) + 5 L-methionyl-tRNA(met) + 3 L-phenylalanyl-tRNA(phe) + 5 L-prolyl-tRNA(pro) + 3 L-seryl-tRNA(ser) + L-threonyl-tRNA(thr) + 4 L-tyrosyl-tRNA(tyr) + 6 L-valyl-tRNA(val) → 261 ADP + 334 H+ + mitoApo-[ACP] + 261 Pi + 3 tRNA(ala) + tRNA(arg) + tRNA(asn) + 13 tRNA(asp) + tRNA(cys) + 3 tRNA(gln) + 9 tRNA(glu) + 3 tRNA(gly) + tRNA(his) + 8 tRNA(ile) + 10 tRNA(leu) + 7 tRNA(lys) + 5 tRNA(met) + 3 tRNA(phe) + 5 tRNA(pro) + 3 tRNA(ser) + tRNA(thr) + 4 tRNA(tyr) + 6 tRNA(val)  (cytosol)

7. MAR05157
   249 ATP + 3 glycyl-tRNA(gly) + 250 H2O + 5 L-alanyl-tRNA(ala) + 4 L-arginyl-tRNA(arg) + L-asparaginyl-tRNA(asn) + 4 L-aspartyl-tRNA(asp) + 3 L-glutaminyl-tRNA(gln) + 8 L-glutamyl-tRNA(glu) + 4 L-isoleucyl-tRNA(ile) + 12 L-leucyl-tRNA(leu) + 9 L-lysyl-tRNA(lys) + 2 L-methionyl-tRNA(met) + 4 L-phenylalanyl-tRNA(phe) + 4 L-prolyl-tRNA(pro) + 9 L-seryl-tRNA(ser) + 3 L-threonyl-tRNA(thr) + L-tryptophanyl-tRNA(trp) + 7 L-valyl-tRNA(val) → 249 ADP + apoC1 + 333 H+ + 249 Pi + 5 tRNA(ala) + 4 tRNA(arg) + tRNA(asn) + 4 tRNA(asp) + 3 tRNA(gln) + 8 tRNA(glu) + 3 tRNA(gly) + 4 tRNA(ile) + 12 tRNA(leu) + 9 tRNA(lys) + 2 tRNA(met) + 4 tRNA(phe) + 4 tRNA(pro) + 9 tRNA(ser) + 3 tRNA(thr) + tRNA(trp) + 7 tRNA(val)  (cytosol)
   Genes: APOC1

8. MAR05158
   303 ATP + 5 glycyl-tRNA(gly) + 304 H2O + 7 L-alanyl-tRNA(ala) + 2 L-arginyl-tRNA(arg) + L-asparaginyl-tRNA(asn) + 4 L-aspartyl-tRNA(asp) + 8 L-glutaminyl-tRNA(gln) + 8 L-glutamyl-tRNA(glu) + L-isoleucyl-tRNA(ile) + 15 L-leucyl-tRNA(leu) + 6 L-lysyl-tRNA(lys) + 3 L-methionyl-tRNA(met) + 4 L-phenylalanyl-tRNA(phe) + 5 L-prolyl-tRNA(pro) + 9 L-seryl-tRNA(ser) + 10 L-threonyl-tRNA(thr) + L-tryptophanyl-tRNA(trp) + 5 L-tyrosyl-tRNA(tyr) + 7 L-valyl-tRNA(val) → 303 ADP + apoC2 + 400 H+ + 303 Pi + 7 tRNA(ala) + 2 tRNA(arg) + tRNA(asn) + 4 tRNA(asp) + 8 tRNA(gln) + 8 tRNA(glu) + 5 tRNA(gly) + tRNA(ile) + 15 tRNA(leu) + 6 tRNA(lys) + 3 tRNA(met) + 4 tRNA(phe) + 5 tRNA(pro) + 9 tRNA(ser) + 10 tRNA(thr) + tRNA(trp) + 5 tRNA(tyr) + 7 tRNA(val)  (cytosol)
   Genes: APOC2

9. MAR05159
   297 ATP + 3 glycyl-tRNA(gly) + 298 H2O + 15 L-alanyl-tRNA(ala) + 4 L-arginyl-tRNA(arg) + 7 L-aspartyl-tRNA(asp) + 6 L-glutaminyl-tRNA(gln) + 5 L-glutamyl-tRNA(glu) + L-histidyl-tRNA(his) + 11 L-leucyl-tRNA(leu) + 6 L-lysyl-tRNA(lys) + 3 L-methionyl-tRNA(met) + 4 L-phenylalanyl-tRNA(phe) + 3 L-prolyl-tRNA(pro) + 12 L-seryl-tRNA(ser) + 5 L-threonyl-tRNA(thr) + 3 L-tryptophanyl-tRNA(trp) + 2 L-tyrosyl-tRNA(tyr) + 9 L-valyl-tRNA(val) → 297 ADP + apoC3 + 394 H+ + 297 Pi + 15 tRNA(ala) + 4 tRNA(arg) + 7 tRNA(asp) + 6 tRNA(gln) + 5 tRNA(glu) + 3 tRNA(gly) + tRNA(his) + 11 tRNA(leu) + 6 tRNA(lys) + 3 tRNA(met) + 4 tRNA(phe) + 3 tRNA(pro) + 12 tRNA(ser) + 5 tRNA(thr) + 3 tRNA(trp) + 2 tRNA(tyr) + 9 tRNA(val)  (cytosol)
   Genes: APOC3

10. MAR05160
   8022 ATP + 262 glycyl-tRNA(gly) + 8023 H2O + 134 L-alanyl-tRNA(ala) + 134 L-arginyl-tRNA(arg) + 138 L-asparaginyl-tRNA(asn) + 176 L-aspartyl-tRNA(asp) + 48 L-cysteinyl-tRNA(cys) + 110 L-glutaminyl-tRNA(gln) + 186 L-glutamyl-tRNA(glu) + 62 L-histidyl-tRNA(his) + 104 L-isoleucyl-tRNA(ile) + 166 L-leucyl-tRNA(leu) + 154 L-lysyl-tRNA(lys) + 48 L-methionyl-tRNA(met) + 98 L-phenylalanyl-tRNA(phe) + 114 L-prolyl-tRNA(pro) + 278 L-seryl-tRNA(ser) + 182 L-threonyl-tRNA(thr) + 60 L-tryptophanyl-tRNA(trp) + 98 L-tyrosyl-tRNA(tyr) + 122 L-valyl-tRNA(val) → 8022 ADP + fibrinogen + 10622 H+ + 8022 Pi + 134 tRNA(ala) + 134 tRNA(arg) + 138 tRNA(asn) + 176 tRNA(asp) + 48 tRNA(cys) + 110 tRNA(gln) + 186 tRNA(glu) + 262 tRNA(gly) + 62 tRNA(his) + 104 tRNA(ile) + 166 tRNA(leu) + 154 tRNA(lys) + 48 tRNA(met) + 98 tRNA(phe) + 114 tRNA(pro) + 278 tRNA(ser) + 182 tRNA(thr) + 60 tRNA(trp) + 98 tRNA(tyr) + 122 tRNA(val)  (cytosol)
   Genes: FGA

11. MAR05161
   1218 ATP + 31 glycyl-tRNA(gly) + 1219 H2O + 30 L-alanyl-tRNA(ala) + 9 L-arginyl-tRNA(arg) + 21 L-asparaginyl-tRNA(asn) + 25 L-aspartyl-tRNA(asp) + 12 L-cysteinyl-tRNA(cys) + 17 L-glutaminyl-tRNA(gln) + 25 L-glutamyl-tRNA(glu) + 13 L-histidyl-tRNA(his) + 18 L-isoleucyl-tRNA(ile) + 31 L-leucyl-tRNA(leu) + 35 L-lysyl-tRNA(lys) + 5 L-methionyl-tRNA(met) + 8 L-phenylalanyl-tRNA(phe) + 21 L-prolyl-tRNA(pro) + 18 L-seryl-tRNA(ser) + 22 L-threonyl-tRNA(thr) + 8 L-tryptophanyl-tRNA(trp) + 21 L-tyrosyl-tRNA(tyr) + 36 L-valyl-tRNA(val) → 1218 ADP + 1618 H+ + haptoglobin + 1218 Pi + 30 tRNA(ala) + 9 tRNA(arg) + 21 tRNA(asn) + 25 tRNA(asp) + 12 tRNA(cys) + 17 tRNA(gln) + 25 tRNA(glu) + 31 tRNA(gly) + 13 tRNA(his) + 18 tRNA(ile) + 31 tRNA(leu) + 35 tRNA(lys) + 5 tRNA(met) + 8 tRNA(phe) + 21 tRNA(pro) + 18 tRNA(ser) + 22 tRNA(thr) + 8 tRNA(trp) + 21 tRNA(tyr) + 36 tRNA(val)  (cytosol)

12. MAR05162
   2430 ATP + 62 glycyl-tRNA(gly) + 2431 H2O + 37 L-alanyl-tRNA(ala) + 42 L-arginyl-tRNA(arg) + 40 L-asparaginyl-tRNA(asn) + 36 L-aspartyl-tRNA(asp) + 48 L-cysteinyl-tRNA(cys) + 31 L-glutaminyl-tRNA(gln) + 56 L-glutamyl-tRNA(glu) + 24 L-histidyl-tRNA(his) + 22 L-isoleucyl-tRNA(ile) + 48 L-leucyl-tRNA(leu) + 49 L-lysyl-tRNA(lys) + 11 L-methionyl-tRNA(met) + 21 L-phenylalanyl-tRNA(phe) + 69 L-prolyl-tRNA(pro) + 56 L-seryl-tRNA(ser) + 61 L-threonyl-tRNA(thr) + 19 L-tryptophanyl-tRNA(trp) + 30 L-tyrosyl-tRNA(tyr) + 48 L-valyl-tRNA(val) → 2430 ADP + 3239 H+ + 2430 Pi + plasminogen + 37 tRNA(ala) + 42 tRNA(arg) + 40 tRNA(asn) + 36 tRNA(asp) + 48 tRNA(cys) + 31 tRNA(gln) + 56 tRNA(glu) + 62 tRNA(gly) + 24 tRNA(his) + 22 tRNA(ile) + 48 tRNA(leu) + 49 tRNA(lys) + 11 tRNA(met) + 21 tRNA(phe) + 69 tRNA(pro) + 56 tRNA(ser) + 61 tRNA(thr) + 19 tRNA(trp) + 30 tRNA(tyr) + 48 tRNA(val)  (cytosol)
   Genes: PLG

13. MAR05163
   1866 ATP + 49 glycyl-tRNA(gly) + 1867 H2O + 42 L-alanyl-tRNA(ala) + 44 L-arginyl-tRNA(arg) + 25 L-asparaginyl-tRNA(asn) + 35 L-aspartyl-tRNA(asp) + 26 L-cysteinyl-tRNA(cys) + 26 L-glutaminyl-tRNA(gln) + 51 L-glutamyl-tRNA(glu) + 13 L-histidyl-tRNA(his) + 22 L-isoleucyl-tRNA(ile) + 51 L-leucyl-tRNA(leu) + 29 L-lysyl-tRNA(lys) + 9 L-methionyl-tRNA(met) + 21 L-phenylalanyl-tRNA(phe) + 33 L-prolyl-tRNA(pro) + 38 L-seryl-tRNA(ser) + 36 L-threonyl-tRNA(thr) + 14 L-tryptophanyl-tRNA(trp) + 21 L-tyrosyl-tRNA(tyr) + 37 L-valyl-tRNA(val) → 1866 ADP + 2475 H+ + 1866 Pi + prothrombin + 42 tRNA(ala) + 44 tRNA(arg) + 25 tRNA(asn) + 35 tRNA(asp) + 26 tRNA(cys) + 26 tRNA(gln) + 51 tRNA(glu) + 49 tRNA(gly) + 13 tRNA(his) + 22 tRNA(ile) + 51 tRNA(leu) + 29 tRNA(lys) + 9 tRNA(met) + 21 tRNA(phe) + 33 tRNA(pro) + 38 tRNA(ser) + 36 tRNA(thr) + 14 tRNA(trp) + 21 tRNA(tyr) + 37 tRNA(val)  (cytosol)
   Genes: F2

14. MAR05164
   2094 ATP + 52 glycyl-tRNA(gly) + 2095 H2O + 61 L-alanyl-tRNA(ala) + 27 L-arginyl-tRNA(arg) + 34 L-asparaginyl-tRNA(asn) + 45 L-aspartyl-tRNA(asp) + 40 L-cysteinyl-tRNA(cys) + 17 L-glutaminyl-tRNA(gln) + 42 L-glutamyl-tRNA(glu) + 19 L-histidyl-tRNA(his) + 15 L-isoleucyl-tRNA(ile) + 65 L-leucyl-tRNA(leu) + 58 L-lysyl-tRNA(lys) + 10 L-methionyl-tRNA(met) + 28 L-phenylalanyl-tRNA(phe) + 32 L-prolyl-tRNA(pro) + 41 L-seryl-tRNA(ser) + 30 L-threonyl-tRNA(thr) + 8 L-tryptophanyl-tRNA(trp) + 26 L-tyrosyl-tRNA(tyr) + 48 L-valyl-tRNA(val) → MAM00186c + 2094 ADP + 2790 H+ + 2094 Pi + 61 tRNA(ala) + 27 tRNA(arg) + 34 tRNA(asn) + 45 tRNA(asp) + 40 tRNA(cys) + 17 tRNA(gln) + 42 tRNA(glu) + 52 tRNA(gly) + 19 tRNA(his) + 15 tRNA(ile) + 65 tRNA(leu) + 58 tRNA(lys) + 10 tRNA(met) + 28 tRNA(phe) + 32 tRNA(pro) + 41 tRNA(ser) + 30 tRNA(thr) + 8 tRNA(trp) + 26 tRNA(tyr) + 48 tRNA(val)  (cytosol)
   Genes: TFRC

15. MAR05165
   951 ATP + 18 glycyl-tRNA(gly) + 952 H2O + 39 L-alanyl-tRNA(ala) + 34 L-arginyl-tRNA(arg) + L-asparaginyl-tRNA(asn) + 11 L-aspartyl-tRNA(asp) + 2 L-cysteinyl-tRNA(cys) + 32 L-glutaminyl-tRNA(gln) + 40 L-glutamyl-tRNA(glu) + 2 L-histidyl-tRNA(his) + 2 L-isoleucyl-tRNA(ile) + 41 L-leucyl-tRNA(leu) + 13 L-lysyl-tRNA(lys) + 8 L-methionyl-tRNA(met) + 4 L-phenylalanyl-tRNA(phe) + 8 L-prolyl-tRNA(pro) + 14 L-seryl-tRNA(ser) + 12 L-threonyl-tRNA(thr) + 8 L-tryptophanyl-tRNA(trp) + 4 L-tyrosyl-tRNA(tyr) + 24 L-valyl-tRNA(val) → 951 ADP + apoE + 1264 H+ + 951 Pi + 39 tRNA(ala) + 34 tRNA(arg) + tRNA(asn) + 11 tRNA(asp) + 2 tRNA(cys) + 32 tRNA(gln) + 40 tRNA(glu) + 18 tRNA(gly) + 2 tRNA(his) + 2 tRNA(ile) + 41 tRNA(leu) + 13 tRNA(lys) + 8 tRNA(met) + 4 tRNA(phe) + 8 tRNA(pro) + 14 tRNA(ser) + 12 tRNA(thr) + 8 tRNA(trp) + 4 tRNA(tyr) + 24 tRNA(val)  (cytosol)
   Genes: APOE

16. MAR05166, EC 3.4.24.19
   801 ATP + 11 glycyl-tRNA(gly) + 802 H2O + 23 L-alanyl-tRNA(ala) + 17 L-arginyl-tRNA(arg) + 5 L-asparaginyl-tRNA(asn) + 16 L-aspartyl-tRNA(asp) + 19 L-glutaminyl-tRNA(gln) + 30 L-glutamyl-tRNA(glu) + 6 L-histidyl-tRNA(his) + 41 L-leucyl-tRNA(leu) + 22 L-lysyl-tRNA(lys) + 4 L-methionyl-tRNA(met) + 8 L-phenylalanyl-tRNA(phe) + 10 L-prolyl-tRNA(pro) + 16 L-seryl-tRNA(ser) + 12 L-threonyl-tRNA(thr) + 5 L-tryptophanyl-tRNA(trp) + 7 L-tyrosyl-tRNA(tyr) + 15 L-valyl-tRNA(val) → 801 ADP + apoA1 + 1061 H+ + 801 Pi + 23 tRNA(ala) + 17 tRNA(arg) + 5 tRNA(asn) + 16 tRNA(asp) + 19 tRNA(gln) + 30 tRNA(glu) + 11 tRNA(gly) + 6 tRNA(his) + 41 tRNA(leu) + 22 tRNA(lys) + 4 tRNA(met) + 8 tRNA(phe) + 10 tRNA(pro) + 16 tRNA(ser) + 12 tRNA(thr) + 5 tRNA(trp) + 7 tRNA(tyr) + 15 tRNA(val)  (cytosol)
   Genes: BMP1

17. MAR05167
   315 ATP + 5 glycyl-tRNA(gly) + 316 H2O + 8 L-alanyl-tRNA(ala) + 3 L-asparaginyl-tRNA(asn) + 7 L-aspartyl-tRNA(asp) + 5 L-cysteinyl-tRNA(cys) + 5 L-glutaminyl-tRNA(gln) + 10 L-glutamyl-tRNA(glu) + L-histidyl-tRNA(his) + 4 L-isoleucyl-tRNA(ile) + 6 L-leucyl-tRNA(leu) + 12 L-lysyl-tRNA(lys) + 3 L-methionyl-tRNA(met) + 9 L-phenylalanyl-tRNA(phe) + 3 L-prolyl-tRNA(pro) + 7 L-seryl-tRNA(ser) + 4 L-threonyl-tRNA(thr) + L-tryptophanyl-tRNA(trp) + L-tyrosyl-tRNA(tyr) + 11 L-valyl-tRNA(val) → 315 ADP + 415 H+ + 315 Pi + thioredoxin + 8 tRNA(ala) + 3 tRNA(asn) + 7 tRNA(asp) + 5 tRNA(cys) + 5 tRNA(gln) + 10 tRNA(glu) + 5 tRNA(gly) + tRNA(his) + 4 tRNA(ile) + 6 tRNA(leu) + 12 tRNA(lys) + 3 tRNA(met) + 9 tRNA(phe) + 3 tRNA(pro) + 7 tRNA(ser) + 4 tRNA(thr) + tRNA(trp) + tRNA(tyr) + 11 tRNA(val)  (cytosol)
   Evidence: PMID 14702039, 15164053, 16097034, 1874447, 1998498, 2176490, 2785919, 3170595

18. MAR05168
   498 ATP + 10 glycyl-tRNA(gly) + 499 H2O + 11 L-alanyl-tRNA(ala) + 9 L-arginyl-tRNA(arg) + 4 L-asparaginyl-tRNA(asn) + 12 L-aspartyl-tRNA(asp) + 3 L-cysteinyl-tRNA(cys) + 10 L-glutaminyl-tRNA(gln) + 6 L-glutamyl-tRNA(glu) + 3 L-histidyl-tRNA(his) + 9 L-isoleucyl-tRNA(ile) + 15 L-leucyl-tRNA(leu) + 11 L-lysyl-tRNA(lys) + 4 L-methionyl-tRNA(met) + 6 L-phenylalanyl-tRNA(phe) + 12 L-prolyl-tRNA(pro) + 8 L-seryl-tRNA(ser) + 12 L-threonyl-tRNA(thr) + 2 L-tryptophanyl-tRNA(trp) + 2 L-tyrosyl-tRNA(tyr) + 17 L-valyl-tRNA(val) → 498 ADP + 666 H+ + mitothioredoxin + 498 Pi + 11 tRNA(ala) + 9 tRNA(arg) + 4 tRNA(asn) + 12 tRNA(asp) + 3 tRNA(cys) + 10 tRNA(gln) + 6 tRNA(glu) + 10 tRNA(gly) + 3 tRNA(his) + 9 tRNA(ile) + 15 tRNA(leu) + 11 tRNA(lys) + 4 tRNA(met) + 6 tRNA(phe) + 12 tRNA(pro) + 8 tRNA(ser) + 12 tRNA(thr) + 2 tRNA(trp) + 2 tRNA(tyr) + 17 tRNA(val)  (cytosol)
   Evidence: PMID 10591208, 12032145, 12080052, 15461802, 15489334, 16195549

19. MAR05169
   855 ATP + 21 glycyl-tRNA(gly) + 856 H2O + 21 L-alanyl-tRNA(ala) + 20 L-arginyl-tRNA(arg) + 11 L-asparaginyl-tRNA(asn) + 10 L-aspartyl-tRNA(asp) + 5 L-cysteinyl-tRNA(cys) + 17 L-glutaminyl-tRNA(gln) + 22 L-glutamyl-tRNA(glu) + 6 L-histidyl-tRNA(his) + 10 L-isoleucyl-tRNA(ile) + 31 L-leucyl-tRNA(leu) + 19 L-lysyl-tRNA(lys) + 12 L-methionyl-tRNA(met) + 6 L-phenylalanyl-tRNA(phe) + 12 L-prolyl-tRNA(pro) + 20 L-seryl-tRNA(ser) + 12 L-threonyl-tRNA(thr) + 5 L-tryptophanyl-tRNA(trp) + 4 L-tyrosyl-tRNA(tyr) + 21 L-valyl-tRNA(val) → 855 ADP + 1147 H+ + 855 Pi + STAR + 21 tRNA(ala) + 20 tRNA(arg) + 11 tRNA(asn) + 10 tRNA(asp) + 5 tRNA(cys) + 17 tRNA(gln) + 22 tRNA(glu) + 21 tRNA(gly) + 6 tRNA(his) + 10 tRNA(ile) + 31 tRNA(leu) + 19 tRNA(lys) + 12 tRNA(met) + 6 tRNA(phe) + 12 tRNA(pro) + 20 tRNA(ser) + 12 tRNA(thr) + 5 tRNA(trp) + 4 tRNA(tyr) + 21 tRNA(val)  (cytosol)

20. MAR05170
   579 ATP + 13 glycyl-tRNA(gly) + 580 H2O + 10 L-alanyl-tRNA(ala) + 4 L-arginyl-tRNA(arg) + 3 L-asparaginyl-tRNA(asn) + 9 L-aspartyl-tRNA(asp) + 8 L-cysteinyl-tRNA(cys) + 4 L-glutaminyl-tRNA(gln) + 11 L-glutamyl-tRNA(glu) + 3 L-histidyl-tRNA(his) + 12 L-isoleucyl-tRNA(ile) + 28 L-leucyl-tRNA(leu) + 11 L-lysyl-tRNA(lys) + 4 L-methionyl-tRNA(met) + 5 L-phenylalanyl-tRNA(phe) + 19 L-prolyl-tRNA(pro) + 20 L-seryl-tRNA(ser) + 10 L-threonyl-tRNA(thr) + 3 L-tryptophanyl-tRNA(trp) + 4 L-tyrosyl-tRNA(tyr) + 12 L-valyl-tRNA(val) → 579 ADP + GM2A + 767 H+ + 579 Pi + 10 tRNA(ala) + 4 tRNA(arg) + 3 tRNA(asn) + 9 tRNA(asp) + 8 tRNA(cys) + 4 tRNA(gln) + 11 tRNA(glu) + 13 tRNA(gly) + 3 tRNA(his) + 12 tRNA(ile) + 28 tRNA(leu) + 11 tRNA(lys) + 4 tRNA(met) + 5 tRNA(phe) + 19 tRNA(pro) + 20 tRNA(ser) + 10 tRNA(thr) + 3 tRNA(trp) + 4 tRNA(tyr) + 12 tRNA(val)  (cytosol)

21. MAR05171
   975 ATP + 28 glycyl-tRNA(gly) + 976 H2O + 38 L-alanyl-tRNA(ala) + 23 L-arginyl-tRNA(arg) + 5 L-asparaginyl-tRNA(asn) + 14 L-aspartyl-tRNA(asp) + 6 L-cysteinyl-tRNA(cys) + 7 L-glutaminyl-tRNA(gln) + 15 L-glutamyl-tRNA(glu) + 10 L-histidyl-tRNA(his) + 6 L-isoleucyl-tRNA(ile) + 37 L-leucyl-tRNA(leu) + 14 L-lysyl-tRNA(lys) + 14 L-methionyl-tRNA(met) + 10 L-phenylalanyl-tRNA(phe) + 26 L-prolyl-tRNA(pro) + 25 L-seryl-tRNA(ser) + 10 L-threonyl-tRNA(thr) + 3 L-tryptophanyl-tRNA(trp) + 14 L-tyrosyl-tRNA(tyr) + 20 L-valyl-tRNA(val) → 975 ADP + apocytochrome-C + 1308 H+ + 975 Pi + 38 tRNA(ala) + 23 tRNA(arg) + 5 tRNA(asn) + 14 tRNA(asp) + 6 tRNA(cys) + 7 tRNA(gln) + 15 tRNA(glu) + 28 tRNA(gly) + 10 tRNA(his) + 6 tRNA(ile) + 37 tRNA(leu) + 14 tRNA(lys) + 14 tRNA(met) + 10 tRNA(phe) + 26 tRNA(pro) + 25 tRNA(ser) + 10 tRNA(thr) + 3 tRNA(trp) + 14 tRNA(tyr) + 20 tRNA(val)  (cytosol)

22. MAR05172
   1050 ATP + 18 glycyl-tRNA(gly) + 1051 H2O + 22 L-alanyl-tRNA(ala) + 12 L-arginyl-tRNA(arg) + 12 L-asparaginyl-tRNA(asn) + 26 L-aspartyl-tRNA(asp) + 6 L-cysteinyl-tRNA(cys) + 14 L-glutaminyl-tRNA(gln) + 15 L-glutamyl-tRNA(glu) + 9 L-histidyl-tRNA(his) + 12 L-isoleucyl-tRNA(ile) + 39 L-leucyl-tRNA(leu) + 18 L-lysyl-tRNA(lys) + 8 L-methionyl-tRNA(met) + 20 L-phenylalanyl-tRNA(phe) + 15 L-prolyl-tRNA(pro) + 31 L-seryl-tRNA(ser) + 25 L-threonyl-tRNA(thr) + 7 L-tryptophanyl-tRNA(trp) + 13 L-tyrosyl-tRNA(tyr) + 28 L-valyl-tRNA(val) → 1050 ADP + glycogenin + 1389 H+ + 1050 Pi + 22 tRNA(ala) + 12 tRNA(arg) + 12 tRNA(asn) + 26 tRNA(asp) + 6 tRNA(cys) + 14 tRNA(gln) + 15 tRNA(glu) + 18 tRNA(gly) + 9 tRNA(his) + 12 tRNA(ile) + 39 tRNA(leu) + 18 tRNA(lys) + 8 tRNA(met) + 20 tRNA(phe) + 15 tRNA(pro) + 31 tRNA(ser) + 25 tRNA(thr) + 7 tRNA(trp) + 13 tRNA(tyr) + 28 tRNA(val)  (cytosol)
   Evidence: PMID 10395894, 10721716, 15489334, 8602861, 8661012

23. MAR05173
   1404 ATP + 28 glycyl-tRNA(gly) + 1405 H2O + 31 L-alanyl-tRNA(ala) + 19 L-arginyl-tRNA(arg) + 19 L-asparaginyl-tRNA(asn) + 27 L-aspartyl-tRNA(asp) + 19 L-cysteinyl-tRNA(cys) + 16 L-glutaminyl-tRNA(gln) + 34 L-glutamyl-tRNA(glu) + 13 L-histidyl-tRNA(his) + 29 L-isoleucyl-tRNA(ile) + 47 L-leucyl-tRNA(leu) + 33 L-lysyl-tRNA(lys) + 15 L-methionyl-tRNA(met) + 22 L-phenylalanyl-tRNA(phe) + 20 L-prolyl-tRNA(pro) + 37 L-seryl-tRNA(ser) + 18 L-threonyl-tRNA(thr) + 14 L-tyrosyl-tRNA(tyr) + 27 L-valyl-tRNA(val) → 1404 ADP + 1863 H+ + 1404 Pi + PPARA + 31 tRNA(ala) + 19 tRNA(arg) + 19 tRNA(asn) + 27 tRNA(asp) + 19 tRNA(cys) + 16 tRNA(gln) + 34 tRNA(glu) + 28 tRNA(gly) + 13 tRNA(his) + 29 tRNA(ile) + 47 tRNA(leu) + 33 tRNA(lys) + 15 tRNA(met) + 22 tRNA(phe) + 20 tRNA(pro) + 37 tRNA(ser) + 18 tRNA(thr) + 14 tRNA(tyr) + 27 tRNA(val)  (cytosol)

24. MAR05174
   1425 ATP + 32 glycyl-tRNA(gly) + 1426 H2O + 34 L-alanyl-tRNA(ala) + 22 L-arginyl-tRNA(arg) + 20 L-asparaginyl-tRNA(asn) + 22 L-aspartyl-tRNA(asp) + 10 L-cysteinyl-tRNA(cys) + 13 L-glutaminyl-tRNA(gln) + 31 L-glutamyl-tRNA(glu) + 16 L-histidyl-tRNA(his) + 25 L-isoleucyl-tRNA(ile) + 38 L-leucyl-tRNA(leu) + 35 L-lysyl-tRNA(lys) + 7 L-methionyl-tRNA(met) + 21 L-phenylalanyl-tRNA(phe) + 20 L-prolyl-tRNA(pro) + 43 L-seryl-tRNA(ser) + 25 L-threonyl-tRNA(thr) + 9 L-tryptophanyl-tRNA(trp) + 17 L-tyrosyl-tRNA(tyr) + 35 L-valyl-tRNA(val) → 1425 ADP + 1904 H+ + LPL + 1425 Pi + 34 tRNA(ala) + 22 tRNA(arg) + 20 tRNA(asn) + 22 tRNA(asp) + 10 tRNA(cys) + 13 tRNA(gln) + 31 tRNA(glu) + 32 tRNA(gly) + 16 tRNA(his) + 25 tRNA(ile) + 38 tRNA(leu) + 35 tRNA(lys) + 7 tRNA(met) + 21 tRNA(phe) + 20 tRNA(pro) + 43 tRNA(ser) + 25 tRNA(thr) + 9 tRNA(trp) + 17 tRNA(tyr) + 35 tRNA(val)  (cytosol)

25. PROTEIN_BS
   0.6 alanine + 0.377 arginine + 0.2881 asparagine + 0.359 aspartate + 0.145 cysteine + 0.386 glutamate + 0.322 glutamine + 0.538 glycine + 0.143 histidine + 0.324 isoleucine + 0.564 leucine + 0.57 lysine + 0.138 methionine + 0.219 phenylalanine + 0.313 proline + 0.43 serine + 0.386 threonine + 0.044 tryptophan + 0.182 tyrosine + 0.416 valine → [protein]  (cytosol)

Genes: ALB, SERPINA3, SERPINA1, APOB, APOC1, APOC2, APOC3, FGA, PLG, F2, TFRC, APOE, BMP1

Subsystem: Protein assembly